# Valine, leucine and isoleucine degradation - Rhodococcus sp. WB1
KEGG pathway rhow00280
Organism: Rhodococcus sp. WB1 (Prokaryotes > Bacteria > Actinomycetota > Rhodococcus)
Projected from a reference pathway through KEGG orthologs, so not all of it need apply to this organism.
Class: Metabolism > Amino acid metabolism

Propanoyl-CoA metabolism, propanoyl-CoA => succinyl-CoA (module M00741, complete in this genome)
Step 1: Propanoyl-CoA => (S)-Methylmalonyl-CoA. ATP + Propanoyl-CoA + HCO3- <=> ADP + Orthophosphate + (S)-Methylmalonyl-CoA (R01859, EC 6.4.1.3). Catalysed by acetyl-CoA/propionyl-CoA/long-chain acyl-CoA carboxylase, biotin carboxylase, biotin carboxyl carrier protein: A4U64_07335; acetyl-CoA/propionyl-CoA carboxylase carboxyl transferase subunit: A4U64_08860; propionyl-CoA/long-chain acyl-CoA carboxylase carboxyl transferase subunit: A4U64_07380; acyl-CoA carboxylase epsilon subunit: A4U64_07375.
Step 2: (S)-Methylmalonyl-CoA <=> (R)-Methylmalonyl-CoA. (R)-Methylmalonyl-CoA <=> (S)-Methylmalonyl-CoA (R02765, EC 5.1.99.1). Catalysed by methylmalonyl-CoA/ethylmalonyl-CoA epimerase: A4U64_14355, A4U64_20175.
Step 3: (R)-Methylmalonyl-CoA <=> Succinyl-CoA (R00833, EC 5.4.99.2). Catalysed by methylmalonyl-CoA mutase: A4U64_11345, A4U64_11350.

Leucine degradation, leucine => acetoacetate + acetyl-CoA (module M00036, partly present)
Step 1: L-Leucine <=> 4-Methyl-2-oxopentanoate. L-Leucine + 2-Oxoglutarate <=> 4-Methyl-2-oxopentanoate + L-Glutamate (R01090, EC 2.6.1.42). Catalysed by branched-chain amino acid aminotransferase: A4U64_09130.
Step 2: 4-Methyl-2-oxopentanoate + Enzyme N6-(lipoyl)lysine => [Dihydrolipoyllysine-residue (2-methylpropanoyl)transferase] S-(3-methylbutanoyl)dihydrolipoyllysine. 4-Methyl-2-oxopentanoate + Thiamin diphosphate <=> 3-Methyl-1-hydroxybutyl-ThPP + CO2 (R07601, EC 1.2.4.4). Catalysed by 2-oxoisovalerate dehydrogenase E1 component subunit alpha: A4U64_14665; 2-oxoisovalerate dehydrogenase E1 component subunit beta: A4U64_14670; 2-oxoisovalerate dehydrogenase E1 component: A4U64_02180, A4U64_27120. Then: 3-Methyl-1-hydroxybutyl-ThPP + Enzyme N6-(lipoyl)lysine <=> [Dihydrolipoyllysine-residue (2-methylpropanoyl)transferase] S-(3-methylbutanoyl)dihydrolipoyllysine + Thiamin diphosphate (R07602, EC 1.2.4.4). Catalysed by 2-oxoisovalerate dehydrogenase E1 component subunit alpha: A4U64_14665; 2-oxoisovalerate dehydrogenase E1 component subunit beta: A4U64_14670; 2-oxoisovalerate dehydrogenase E1 component: A4U64_02180, A4U64_27120.
Step 3: [Dihydrolipoyllysine-residue (2-methylpropanoyl)transferase] S-(3-methylbutanoyl)dihydrolipoyllysine => 3-Methylbutanoyl-CoA + Enzyme N6-(dihydrolipoyl)lysine. 3-Methylbutanoyl-CoA + Enzyme N6-(dihydrolipoyl)lysine <=> CoA + [Dihydrolipoyllysine-residue (2-methylpropanoyl)transferase] S-(3-methylbutanoyl)dihydrolipoyllysine (R04097, EC 2.3.1.168). Catalysed by 2-oxoisovalerate dehydrogenase E2 component (dihydrolipoyl transacylase): A4U64_14675.
Step 4: Enzyme N6-(dihydrolipoyl)lysine => Enzyme N6-(lipoyl)lysine. Enzyme N6-(dihydrolipoyl)lysine + NAD+ <=> Enzyme N6-(lipoyl)lysine + NADH + H+ (R07618, EC 1.8.1.4). Catalysed by dihydrolipoyl dehydrogenase: A4U64_02365, A4U64_04855.
Step 5: From the product of step 3: 3-Methylbutanoyl-CoA => 3-Methylcrotonyl-CoA. 3-Methylbutanoyl-CoA + FAD <=> 3-Methylcrotonyl-CoA + FADH2 (R04095, EC 1.3.8.7). Catalysed by acyl-CoA dehydrogenase: A4U64_00560, A4U64_00815, A4U64_00945, A4U64_01655, A4U64_01675, A4U64_02755, A4U64_05915, A4U64_07880, A4U64_16785, A4U64_17355, A4U64_22485, A4U64_22560, A4U64_23505, A4U64_25190, A4U64_26355, A4U64_26460.
Step 6: 3-Methylcrotonyl-CoA => 3-Methylglutaconyl-CoA. ATP + 3-Methylcrotonyl-CoA + HCO3- <=> ADP + Orthophosphate + 3-Methylglutaconyl-CoA (R04138, EC 6.4.1.4). Catalysed by 3-methylcrotonyl-CoA carboxylase alpha subunit: A4U64_06365; 3-methylcrotonyl-CoA carboxylase beta subunit: A4U64_06360.
Step 7: 3-Methylglutaconyl-CoA <=> (S)-3-Hydroxy-3-methylglutaryl-CoA. Reaction R02085. No gene is listed for this step.
Step 8: (S)-3-Hydroxy-3-methylglutaryl-CoA => Acetoacetate. (S)-3-Hydroxy-3-methylglutaryl-CoA <=> Acetyl-CoA + Acetoacetate (R01360, EC 4.1.3.4). Catalysed by hydroxymethylglutaryl-CoA lyase: A4U64_15725.

Further reactions
3-Methyl-2-oxobutanoic acid + Thiamin diphosphate => 2-Methyl-1-hydroxypropyl-ThPP. 3-Methyl-2-oxobutanoic acid + Thiamin diphosphate <=> 2-Methyl-1-hydroxypropyl-ThPP + CO2 (R07599, EC 1.2.4.4). Catalysed by 2-oxoisovalerate dehydrogenase E1 component subunit alpha: A4U64_14665; 2-oxoisovalerate dehydrogenase E1 component subunit beta: A4U64_14670; 2-oxoisovalerate dehydrogenase E1 component: A4U64_02180, A4U64_27120.
2-Methyl-1-hydroxypropyl-ThPP + Enzyme N6-(lipoyl)lysine <=> [Dihydrolipoyllysine-residue (2-methylpropanoyl)transferase] S-(2-methylpropanoyl)dihydrolipoyllysine + Thiamin diphosphate (R07600, EC 1.2.4.4). Catalysed by 2-oxoisovalerate dehydrogenase E1 component subunit alpha: A4U64_14665; 2-oxoisovalerate dehydrogenase E1 component subunit beta: A4U64_14670; 2-oxoisovalerate dehydrogenase E1 component: A4U64_02180, A4U64_27120.
(S)-3-Methyl-2-oxopentanoic acid + Thiamin diphosphate => 2-Methyl-1-hydroxybutyl-ThPP. (S)-3-Methyl-2-oxopentanoic acid + Thiamin diphosphate <=> 2-Methyl-1-hydroxybutyl-ThPP + CO2 (R07603, EC 1.2.4.4). Catalysed by 2-oxoisovalerate dehydrogenase E1 component subunit alpha: A4U64_14665; 2-oxoisovalerate dehydrogenase E1 component subunit beta: A4U64_14670; 2-oxoisovalerate dehydrogenase E1 component: A4U64_02180, A4U64_27120.
Enzyme N6-(lipoyl)lysine + 2-Methyl-1-hydroxybutyl-ThPP => [Dihydrolipoyllysine-residue (2-methylpropanoyl)transferase] S-(2-methylbutanoyl)dihydrolipoyllysine + Thiamin diphosphate. 2-Methyl-1-hydroxybutyl-ThPP + Enzyme N6-(lipoyl)lysine <=> [Dihydrolipoyllysine-residue (2-methylpropanoyl)transferase] S-(2-methylbutanoyl)dihydrolipoyllysine + Thiamin diphosphate (R07604, EC 1.2.4.4). Catalysed by 2-oxoisovalerate dehydrogenase E1 component subunit alpha: A4U64_14665; 2-oxoisovalerate dehydrogenase E1 component subunit beta: A4U64_14670; 2-oxoisovalerate dehydrogenase E1 component: A4U64_02180, A4U64_27120.
[Dihydrolipoyllysine-residue (2-methylpropanoyl)transferase] S-(2-methylbutanoyl)dihydrolipoyllysine => (S)-2-Methylbutanoyl-CoA + Enzyme N6-(dihydrolipoyl)lysine. (S)-2-Methylbutanoyl-CoA + Enzyme N6-(dihydrolipoyl)lysine <=> CoA + [Dihydrolipoyllysine-residue (2-methylpropanoyl)transferase] S-(2-methylbutanoyl)dihydrolipoyllysine (R03174, EC 2.3.1.168). Catalysed by 2-oxoisovalerate dehydrogenase E2 component (dihydrolipoyl transacylase): A4U64_14675.
(S)-2-Methylbutanoyl-CoA => 2-Methylbut-2-enoyl-CoA. (S)-2-Methylbutanoyl-CoA + Acceptor <=> 2-Methylbut-2-enoyl-CoA + Reduced acceptor (R03172, EC 1.3.8.5, 1.3.8.7). Catalysed by acyl-CoA dehydrogenase: A4U64_00560, A4U64_00815, A4U64_00945, A4U64_01655, A4U64_01675, A4U64_02755, A4U64_05915, A4U64_07880, A4U64_16785, A4U64_17355, A4U64_22485, A4U64_22560, A4U64_23505, A4U64_25190, A4U64_26355, A4U64_26460; short-chain 2-methylacyl-CoA dehydrogenase: A4U64_06370.
2-Methylbut-2-enoyl-CoA => (2S,3S)-3-Hydroxy-2-methylbutanoyl-CoA. (2S,3S)-3-Hydroxy-2-methylbutanoyl-CoA <=> 2-Methylbut-2-enoyl-CoA + H2O (R04204, EC 4.2.1.17). Catalysed by enoyl-CoA hydratase: A4U64_08185, A4U64_14595; 3-hydroxyacyl-CoA dehydrogenase / enoyl-CoA hydratase / 3-hydroxybutyryl-CoA epimerase: A4U64_22255.
(2S,3S)-3-Hydroxy-2-methylbutanoyl-CoA <=> 2-Methylacetoacetyl-CoA. (2S,3S)-3-Hydroxy-2-methylbutanoyl-CoA + NAD+ <=> 2-Methylacetoacetyl-CoA + NADH + H+ (R04203, EC 1.1.1.35). Catalysed by 3-hydroxyacyl-CoA dehydrogenase / enoyl-CoA hydratase / 3-hydroxybutyryl-CoA epimerase: A4U64_22255.
2-Methylacetoacetyl-CoA => Propanoyl-CoA + Acetyl-CoA. Propanoyl-CoA + Acetyl-CoA <=> CoA + 2-Methylacetoacetyl-CoA (R00927, EC 2.3.1.16). Catalysed by acetyl-CoA acyltransferase: A4U64_02530, A4U64_12415, A4U64_14655, A4U64_20650, A4U64_20730, A4U64_22500, A4U64_22600, A4U64_23750, A4U64_25960, A4U64_26325.
Acetyl-CoA <=> Acetoacetyl-CoA. 2 Acetyl-CoA <=> CoA + Acetoacetyl-CoA (R00238, EC 2.3.1.16, 2.3.1.9). Catalysed by acetyl-CoA C-acetyltransferase: A4U64_00315, A4U64_00490, A4U64_02140, A4U64_14350, A4U64_14865, A4U64_17345, A4U64_19025, A4U64_20365, A4U64_20595, A4U64_22260, A4U64_25055, A4U64_25985, A4U64_26145, A4U64_26185; acetyl-CoA acyltransferase: A4U64_02530, A4U64_12415, A4U64_14655, A4U64_20650, A4U64_20730, A4U64_22500, A4U64_22600, A4U64_23750, A4U64_25960, A4U64_26325.
[Dihydrolipoyllysine-residue (2-methylpropanoyl)transferase] S-(2-methylpropanoyl)dihydrolipoyllysine => 2-Methylpropanoyl-CoA + Enzyme N6-(dihydrolipoyl)lysine. 2-Methylpropanoyl-CoA + Enzyme N6-(dihydrolipoyl)lysine <=> CoA + [Dihydrolipoyllysine-residue (2-methylpropanoyl)transferase] S-(2-methylpropanoyl)dihydrolipoyllysine (R02662, EC 2.3.1.168). Catalysed by 2-oxoisovalerate dehydrogenase E2 component (dihydrolipoyl transacylase): A4U64_14675.
2-Methylpropanoyl-CoA => 2-Methylprop-2-enoyl-CoA. 2-Methylpropanoyl-CoA + Acceptor <=> 2-Methylprop-2-enoyl-CoA + Reduced acceptor (R02661, EC 1.3.8.5, 1.3.8.7). Catalysed by acyl-CoA dehydrogenase: A4U64_00560, A4U64_00815, A4U64_00945, A4U64_01655, A4U64_01675, A4U64_02755, A4U64_05915, A4U64_07880, A4U64_16785, A4U64_17355, A4U64_22485, A4U64_22560, A4U64_23505, A4U64_25190, A4U64_26355, A4U64_26460; short-chain 2-methylacyl-CoA dehydrogenase: A4U64_06370.
2-Methylprop-2-enoyl-CoA => (S)-3-Hydroxyisobutyryl-CoA. 2-Methylprop-2-enoyl-CoA + H2O <=> (S)-3-Hydroxyisobutyryl-CoA (R04224, EC 4.2.1.17). Catalysed by enoyl-CoA hydratase: A4U64_08185, A4U64_14595; 3-hydroxyacyl-CoA dehydrogenase / enoyl-CoA hydratase / 3-hydroxybutyryl-CoA epimerase: A4U64_22255.
(S)-3-Hydroxyisobutyrate <=> (S)-Methylmalonate semialdehyde. (S)-3-Hydroxyisobutyrate + NAD+ <=> (S)-Methylmalonate semialdehyde + NADH + H+ (R05066, EC 1.1.1.31). Catalysed by 3-hydroxyisobutyrate dehydrogenase: A4U64_14600.
(S)-Methylmalonate semialdehyde => Methylmalonate. (S)-Methylmalonate semialdehyde + NAD+ + H2O <=> Methylmalonate + NADH + H+ (R03869, EC 1.2.1.3). Catalysed by aldehyde dehydrogenase (NAD+): A4U64_02020, A4U64_10370, A4U64_14885, A4U64_19005, A4U64_19120, A4U64_26390, A4U64_26575.
3-Methylcrotonyl-CoA <=> 3-Hydroxyisovaleryl-CoA. 3-Hydroxyisovaleryl-CoA <=> 3-Methylcrotonyl-CoA + H2O (R04137, EC 4.2.1.17). Catalysed by enoyl-CoA hydratase: A4U64_08185, A4U64_14595; 3-hydroxyacyl-CoA dehydrogenase / enoyl-CoA hydratase / 3-hydroxybutyryl-CoA epimerase: A4U64_22255.
Acetoacetate <=> Acetoacetyl-CoA. Succinyl-CoA + Acetoacetate <=> Succinate + Acetoacetyl-CoA (R00410, EC 2.8.3.5). Catalysed by 3-oxoacid CoA-transferase subunit A: A4U64_00345, A4U64_00675, A4U64_20355; 3-oxoacid CoA-transferase subunit B: A4U64_00350, A4U64_00670, A4U64_20360.
Acetoacetate => Acetoacetyl-CoA. ATP + Acetoacetate + CoA <=> AMP + Diphosphate + Acetoacetyl-CoA (R01357, EC 6.2.1.16). Catalysed by acetoacetyl-CoA synthetase: A4U64_06390.
L-Valine <=> 3-Methyl-2-oxobutanoic acid. L-Valine + 2-Oxoglutarate <=> 3-Methyl-2-oxobutanoic acid + L-Glutamate (R01214, EC 2.6.1.42). Catalysed by branched-chain amino acid aminotransferase: A4U64_09130.
L-Valine <=> 3-Methyl-2-oxobutanoic acid. L-Valine + H2O + NAD+ <=> 3-Methyl-2-oxobutanoic acid + Ammonia + NADH + H+ (R01434, EC 1.4.1.23). Catalysed by valine dehydrogenase (NAD+): A4U64_09055.
2-Methyl-3-oxopropanoate => Propanoyl-CoA. 2-Methyl-3-oxopropanoate + CoA + NAD+ <=> Propanoyl-CoA + CO2 + NADH + H+ (R00922, EC 1.2.1.27). Catalysed by malonate-semialdehyde dehydrogenase (acetylating) / methylmalonate-semialdehyde dehydrogenase: A4U64_14615.
L-Isoleucine <=> (S)-3-Methyl-2-oxopentanoic acid. L-Isoleucine + 2-Oxoglutarate <=> (S)-3-Methyl-2-oxopentanoic acid + L-Glutamate (R02199, EC 2.6.1.42). Catalysed by branched-chain amino acid aminotransferase: A4U64_09130.
L-3-Aminoisobutanoate <=> (S)-Methylmalonate semialdehyde. L-3-Aminoisobutanoate + 2-Oxoglutarate <=> (S)-Methylmalonate semialdehyde + L-Glutamate (R04188, EC 2.6.1.22). Catalysed by 4-aminobutyrate aminotransferase / (S)-3-amino-2-methylpropionate transaminase / 5-aminovalerate transaminase: A4U64_02685, A4U64_24920.

Modules complete in this genome
Propanoyl-CoA metabolism, propanoyl-CoA => succinyl-CoA (M00741)
